Glyoxylate and dicarboxylate metabolism in Clostridium clariflavum (strain DSM 19732 / NBRC 101661 / EBR45)
Subsystem of Path2Models BMID000000141020, a genome-scale metabolic model of Clostridium clariflavum (strain DSM 19732 / NBRC 101661 / EBR45). It holds 15 reactions and 21 genes.
The model assigns no subsystems; reactions are grouped by the KEGG pathway of their KEGG reaction, so a group may be only a fragment of its pathway. Arrows are two-way because the pipeline did not curate directions.

reaction | equation | compartment | EC | gene rule | PMID
isocitrate hydro-lyase (cis-aconitate-forming) | H2O + cis-aconitate(3-) ⇌ isocitrate(3-) | intracellular | 4.2.1.3 | Clocl_3832 | -
citrate hydro-lyase (cis-aconitate-forming) | H2O + cis-aconitate(3-) ⇌ citrate | intracellular | 4.2.1.3, 4.2.1.4 | Clocl_3832 or MetaCyc_GI2T_3823_MONOMER | -
acetyl-CoA:oxaloacetate C-acetyltransferase (thioester-hydrolysing) | H2O + acetyl-CoA(4-) + oxaloacetate ⇌ H(+) + CoA + citrate | intracellular | 2.3.3.1, 2.3.3.3, 4.1.3.7 | Clocl_3344 or Clocl_3833 or MetaCyc_GI2T_3337_MONOMER or MetaCyc_GI2T_3824_MONOMER | -
L-Glutamate:ammonia ligase (ADP-forming) | H(+) + L-glutamine zwitterion + ADP + phosphate ⇌ NH4(+) + ATP + L-glutamate | intracellular | 6.3.1.2 | Clocl_1346 or Clocl_3945 or MetaCyc_GI2T_1344_MONOMER or MetaCyc_GI2T_3936_MONOMER | -
L-glutamate:ferredoxin oxidoreductase (transaminating) | 2 H(+) + 2 reduced ferredoxin + 2-oxoglutarate + L-glutamine zwitterion ⇌ 2 oxidized ferredoxin + 2 L-glutamate | intracellular | 1.4.7.1 | Clocl_0016 or MetaCyc_GI2T_16_MONOMER | -
glycine synthase | glycine + (6S)-5,6,7,8-tetrahydrofolate + NAD(+) ⇌ NADH(2-) + CO(2) + NH4(+) + (6R)-5,10-methylenetetrahydrofolate | intracellular | 1.4.4.2, 1.8.1.4, 2.1.2.10 | - | -
Formate:NAD+ oxidoreductase | formate + NAD(+) ⇌ NADH(2-) + CO(2) | intracellular | 1.2.1.2 | - | -
(S)-malate:NAD+ oxidoreductase | H(+) + NADH(2-) + oxaloacetate ⇌ NAD(+) + (S)-malate | intracellular | 1.1.1.299, 1.1.1.37, 1.1.1.38 | MetaCyc_GI2T_3318_MONOMER | -
5,10-Methylenetetrahydrofolate:glycine hydroxymethyltransferase | (6R)-5,10-methylenetetrahydrofolate + H2O + glycine ⇌ L-serine + (6S)-5,6,7,8-tetrahydrofolate | intracellular | 2.1.2.1 | Clocl_1445 or MetaCyc_GI2T_1442_MONOMER or MetaCyc_GI2T_2934_MONOMER | -
L-Serine:glyoxylate aminotransferase | L-serine + glyoxylate ⇌ glycine + 3-hydroxypyruvate | intracellular | 2.6.1.45 | Clocl_1445 | -
10-Formyltetrahydrofolate amidohydrolase | H2O + 10-formyltetrahydrofolate(2-) ⇌ H(+) + formate + (6S)-5,6,7,8-tetrahydrofolate | intracellular | 3.5.1.10 | - | -
N-Formyl-L-kynurenine amidohydrolase | H(+) + L-kynurenine zwitterion + formate ⇌ N-formyl-L-kynurenine zwitterion + H2O | intracellular | 3.5.1.9 | Clocl_0620 | -
D-Ribulose 1,5-bisphosphate oxygenase | 2 H(+) + 3-phospho-D-glycerate + 2-phosphonatoglycolate(3-) ⇌ D-ribulose 1,5-bisphosphate(4-) + dioxygen | intracellular | 4.1.1.-, 4.1.1.39 | Clocl_1256 | -
hydrogen-peroxide:hydrogen-peroxide oxidoreductase | 2 H2O + dioxygen ⇌ 2 hydrogen peroxide | intracellular | 1.11.1.21, 1.11.1.6 | MetaCyc_GI2T_753_MONOMER | -
2-Phosphoglycolate phosphohydrolase | H2O + 2-phosphonatoglycolate(3-) ⇌ glycolate + phosphate | intracellular | 3.1.3.18 | Clocl_0367 or Clocl_0953 | -

Genes: Clocl_3832, MetaCyc_GI2T_3823_MONOMER, Clocl_3344, Clocl_3833, MetaCyc_GI2T_3337_MONOMER, MetaCyc_GI2T_3824_MONOMER, Clocl_1346, Clocl_3945, MetaCyc_GI2T_1344_MONOMER, MetaCyc_GI2T_3936_MONOMER, Clocl_1445, MetaCyc_GI2T_1442_MONOMER, MetaCyc_GI2T_2934_MONOMER, Clocl_0620, Clocl_1256, Clocl_0367, Clocl_0953, Clocl_0016, MetaCyc_GI2T_16_MONOMER, MetaCyc_GI2T_753_MONOMER, MetaCyc_GI2T_3318_MONOMER